One subsystem of Model Exported from COBRA Toolbox (emilpaulitz/PCM), a genome-scale metabolic model of an organism or community that the file does not name: 6 reactions and 6 genes.

reaction | equation | compartment | EC | gene rule | PMID
S-adenosyl-L-methionine:2-methyl-6-phytyl-1,4-benzoquinol C3-methyltransferase | S-Adenosylmethionine + 2-Methyl-6-phytylquinol <=> Adenosylhomocysteine + H+, proton + 2,3-Dimethyl-5-phytylquinol | chloroplast | 2.1.1.295 | lcl_JAAGAX010000001.1_prot_KAF2325269.1_1490 or lcl_JAAGAX010000005.1_prot_KAF2314825.1_3444 | -
gamma-tocopherol lyase (decyclizing) | 2,3-Dimethyl-5-phytylquinol <=> gamma-Tocopherol | chloroplast | 5.5.1.24 | GH714_031537 | -
S-adenosyl-L-methionine:gamma-tocopherol 5-O-methyltransferase | S-Adenosylmethionine + gamma-Tocopherol => Adenosylhomocysteine + H+, proton + alpha-Tocopherol | chloroplast | 2.1.1.95 | GH714_004173 or GH714_004213 | -
delta-tocopherol lyase (decyclizing) | 2-Methyl-6-phytylquinol <=> delta-Tocopherol | chloroplast | 5.5.1.24 | GH714_031537 | -
S-adenosyl-L-methionine:delta-tocopherol 5-O-methyltransferase | S-Adenosylmethionine + delta-Tocopherol => Adenosylhomocysteine + H+, proton + beta-Tocopherol | chloroplast | 2.1.1.95 | GH714_004173 or GH714_004213 | -
4-hydroxyphenylpyruvate:oxygen oxidoreductase (hydroxylating,decarboxylating); 1.13.11.27 | O2, oxygen + 3-(4-Hydroxyphenyl)pyruvate => CO2, carbon dioxide + Homogentisate | chloroplast | 1.13.11.27 | AT1G06570 | -

Genes: GH714_004173, GH714_004213, lcl_JAAGAX010000001.1_prot_KAF2325269.1_1490, lcl_JAAGAX010000005.1_prot_KAF2314825.1_3444, GH714_031537, AT1G06570

Subsystem: MetaCyc:vitamin E biosynthesis (tocopherols)